Naphthalene degradation in Clostridium perfringens (strain ATCC 13124 / NCTC 8237 / Type A)
Subsystem of Path2Models BMID000000140515, a genome-scale metabolic model of Clostridium perfringens (strain ATCC 13124 / NCTC 8237 / Type A). It holds 2 reactions and 2 genes.
The model assigns no subsystems; reactions are grouped by the KEGG pathway of their KEGG reaction, so a group may be only a fragment of its pathway. Arrows are two-way because the pipeline did not curate directions.

reaction | equation | compartment | EC | gene rule | PMID
MNXR16994_i: 1-hydroxymethylnaphthalene:NAD+ oxidoreductase | H(+) + NADH(2-) + 1-naphthaldehyde ⇌ (1-naphthyl)methanol + NAD(+) | intracellular | 1.1.1.1 | CPF_0451 or CPF_2855 | -
MNXR12173_i: (2-naphthyl)methanol:NAD+ oxidoreductase | H(+) + NADH(2-) + 2-naphthaldehyde ⇌ (2-naphthyl)methanol + NAD(+) | intracellular | 1.1.1.1, 1.1.1.90 | CPF_0451 or CPF_2855 | -

Genes: CPF_0451, CPF_2855